AGORA2 Escherichia coli 2864350: Propanoate metabolism
Organism: Escherichia coli 2864350
17 reactions and 33 genes.

reaction | equation | compartment | EC | gene rule | PMID
2-Hydroxybutyrate:NAD+ Oxidoreductase | 2-Hydroxybutyrate + NAD+ ⇌ 2-Oxobutanoate + H+ + NADH | cytosol | 1.1.1.27 | EC2864350_RS21395 | -
2-Oxobutanoate formate lyase | 2-Oxobutanoate + CoA → Formate + Propanoyl-CoA | cytosol | 2.3.1.54 | (EC2864350_RS23250 or EC2864350_RS06550 or EC2864350_RS18850 or EC2864350_RS27240) or EC2864350_RS18850 | -
2-Methylcitrate Synthase | H2O + Oxaloacetate + Propanoyl-CoA → 2-methylcitrate(3-) + CoA + H+ | cytosol | 2.3.3.5 | (EC2864350_RS04045 or WP_001285909.1) or EC2864350_RS23815 | -
2-methylcitrate dehydratase | 2-methylcitrate(3-) → (Z)-but-2-ene-1,2,3-tricarboxylate + H2O | cytosol | 4.2.1.79 | EC2864350_RS04050 or WP_001275873.1 | -
2-methylisocitrate dehydratase | (Z)-but-2-ene-1,2,3-tricarboxylate + H2O → (2S,3R)-3-hydroxybutane-1,2,3-tricarboxylate | cytosol | 4.2.1.99 | - | -
methylisocitrate lyase | (2S,3R)-3-hydroxybutane-1,2,3-tricarboxylate ⇌ Pyruvate + Succinate | cytosol | 4.1.3.30 | WP_000052205.1 or EC2864350_RS04040 | -
Malonyl CoA pyruvate carboxytransferase | Malonyl-CoA + Pyruvate ⇌ Acetyl-CoA + Oxaloacetate | cytosol | - | EC2864350_RS25230 | -
S 2 Methyl 3 oxopropanoyl CoA pyruvate carboxyltransferase | (S)-methylmalonyl-CoA(5-) + Pyruvate ⇌ Oxaloacetate + Propanoyl-CoA | cytosol | - | EC2864350_RS25230 | -
Propanoyl-CoA:acetyl-CoA C-acyltransferase | choloyl-CoA(4-) + Propanoyl-CoA ⇌ 3alpha,7alpha,12alpha-trihydroxy-24-oxo-5beta-cholestan-26-oyl-CoA(4-) + CoA | cytosol | - | EC2864350_RS04090 or WP_001335915.1 | -
Phosphate acetyltransferase | phosphate + Propanoyl-CoA → CoA + Propanoyl phosphate | cytosol | 2.3.1.8 | EC2864350_RS14320 or WP_001402368.1 | -
Propionate kinase | ADP + Propanoyl phosphate ⇌ ATP + Propionate | cytosol | 2.7.2.1 | (WP_000095707.1 or EC2864350_RS14315 or EC2864350_RS18855) or (EC2864350_RS18855 or WP_001297162.1) or (EC2864350_RS18855 or WP_001297162.1) | -
Acetate Coenzyme A Ligase (ADP-Forming) | ATP + CoA + Propionate → ADP + phosphate + Propanoyl-CoA | cytosol | 6.2.1.13 | (WP_000010270.1 or EC2864350_RS04055) and (EC2864350_RS24265 or WP_000078239.1) | -
Acetyl Coenzyme A Synthase (Propionate) | ATP + CoA + Propionate → AMP + Propanoyl-CoA + Diphosphate | cytosol | 6.2.1.17 | WP_000010270.1 or EC2864350_RS04055 | -
3-Hydroxypropionate Dehydrogenase | 3-hydroxypropionate + NAD+ ⇌ H+ + 3-oxopropanoate + NADH | cytosol | 1.1.1.59 | EC2864350_RS10470 | -
3-Oxopropanoate:NADP+ oxidoreductase (decarboxylating, CoA-acetylating) | CoA + 3-oxopropanoate + NADP+ ⇌ H+ + Malonyl-CoA + NADPH | cytosol | - | WP_001402597.1 or EC2864350_RS20430 or WP_001289176.1 | -
Acetoacetyl Coenzyme A:Acetate Coa-Transferase | Acetoacetate + ATP + CoA → Acetoacetyl-CoA + AMP + Diphosphate | cytosol | 6.2.1.16 | unknown gene and (EC2864350_RS11680 or WP_001295492.1) | -
Methylmalonyl-CoA mutase | Succinyl-CoA ⇌ (R)-methylmalonyl-CoA(5-) | cytosol | 5.4.99.2 | EC2864350_RS17540 or WP_001402519.1 | -

Genes: EC2864350_RS21395, EC2864350_RS10470, EC2864350_RS11680, WP_001295492.1, WP_000010270.1, EC2864350_RS04055, EC2864350_RS24265, WP_000078239.1, EC2864350_RS25230, EC2864350_RS04050, WP_001275873.1, WP_000052205.1, EC2864350_RS04040, EC2864350_RS04045, WP_001285909.1, EC2864350_RS23815, EC2864350_RS17540, WP_001402519.1, WP_001402597.1, EC2864350_RS20430, WP_001289176.1, EC2864350_RS23250, EC2864350_RS06550, EC2864350_RS18850, EC2864350_RS27240, WP_000095707.1, EC2864350_RS14315, EC2864350_RS18855, WP_001297162.1, EC2864350_RS04090, WP_001335915.1, EC2864350_RS14320, WP_001402368.1